PHAs Metabolism in Isoptericola variabilis 225
Subsystem of EMBL GEMs Isoptericola variabilis 225, a genome-scale metabolic model of Isoptericola variabilis 225. It holds 8 reactions and 1 gene.
The model file names no subsystems; reactions are grouped by the subsystem or pathway that their identifiers have in BiGG, VMH, KEGG or MetaCyc, so a group may be only a fragment of its pathway.

1. 3 Hydroxyacyl ACPCoA Transacylase
   (R)-3-Hydroxydodecanoyl-[acyl-carrier protein] + CoA <=> Acyl carrier protein + (R)-3-Hydroxydodecanoyl-CoA  (cytosol)

2. 3 Hydroxyacyl ACPCoA Transacylase
   (R)-3-Hydroxytetradecanoyl-[acyl-carrier protein] + CoA <=> Acyl carrier protein + (R)-3-hydroxytetradecanoyl-coa  (cytosol)

3. 3 Hydroxyacyl ACPCoA Transacylase
   (R)-3-Hydroxyhexanoyl-[acyl-carrier protein] + CoA <=> Acyl carrier protein + (R)-Hydroxyhexanoyl-CoA  (cytosol)

4. 3 Hydroxyacyl ACPCoA Transacylase
   (R)-3-Hydroxyoctanoyl-[acyl-carrier protein] + CoA <=> Acyl carrier protein + (R)-Hydroxyoctanoyl-CoA  (cytosol)

5. 3R  3 Hydroxyacyl CoANADP oxidoreductase, EC 1.1.1.36
   3-Oxooctanoyl-CoA + H+ + NADPH <=> NADP+ + (R)-Hydroxyoctanoyl-CoA  (cytosol)
   Genes: WP_013838565.1

6. 3R  3 Hydroxyacyl CoANADP oxidoreductase, EC 1.1.1.36
   3-Oxohexanoyl-CoA + H+ + NADPH <=> NADP+ + (R)-Hydroxyhexanoyl-CoA  (cytosol)
   Genes: WP_013838565.1

7. 3R  3 Hydroxyacyl CoANADP oxidoreductase, EC 1.1.1.36
   3-Oxotetradecanoyl-CoA + H+ + NADPH <=> NADP+ + (R)-3-hydroxytetradecanoyl-coa  (cytosol)
   Genes: WP_013838565.1

8. R  Hydroxyacyl CoANADP oxidoreductase
   3-Oxododecanoyl-CoA + H+ + NADPH <=> NADP+ + (R)-3-Hydroxydodecanoyl-CoA  (cytosol)
   Genes: WP_013838565.1